One subsystem of Lactobacillus parabuchneri strain FAM21838 (Tjmoutinho/Lactobacillus), a genome-scale metabolic model of Lentilactobacillus parabuchneri: 7 reactions and 6 genes.
The model file names no subsystems; reactions are grouped by the subsystem or pathway that their identifiers have in BiGG, VMH, KEGG or MetaCyc, so a group may be only a fragment of its pathway.

1. UDP-N-acetylmuramoyl-L-alanyl-D-glutamate:L-lysine gamma-ligase (ADP-forming), EC 6.3.2.7
   ATP + L-Lysine + UDP-N-acetylmuramoyl-L-alanyl-D-glutamate <-> ADP + Phosphate + H+ + UDP-N-acetylmuramoyl-L-alanyl-D-glutamyl-L-lysine  (cytosol)
   Genes: 152331_._18_._peg_._2078

2. Undecaprenyl-diphosphate phosphohydrolase, EC 3.6.1.27
   H2O + Bactoprenyl diphosphate -> Phosphate + 2 H+ + Undecaprenylphosphate  (cytosol)
   Genes: 152331_._18_._peg_._926 or 152331_._18_._peg_._927

3. UDPMurAc(oyl-L-Ala-D-gamma-Glu-L-Lys-D-Ala-D-Ala):undecaprenyl-phosphate phospho-N-acetylmuramoyl-pentapeptide-transferase, EC 2.7.8.13
   Undecaprenylphosphate + UDPMurAc(oyl-L-Ala-D-gamma-Glu-L-Lys-D-Ala-D-Ala) <-> UMP + MurAc(oyl-L-Ala-D-gamma-Glu-L-Lys-D-Ala-D-Ala)-diphospho- undecaprenol  (cytosol)
   Genes: 152331_._18_._peg_._178

4. UDP-N-acetylmuramoyl-L-alanyl-gamma-D-glutamyl-meso-2,6-diaminopimeloyl-D-alanyl-D-alanine:undecaprenyl-phosphate phospho-N-acetylmuramoyl-pentapeptide-transferase, EC 2.7.8.13
   Undecaprenylphosphate + UDP-N-acetylmuramoyl-L-alanyl-D-glutamyl-6-carboxy-L-lysyl-D-alanyl- D-alanine <-> UMP + Undecaprenyl-diphospho-N-acetylmuramoyl-L-alanyl-D-glutamyl-meso-2-6-diaminopimeloyl-D-alanyl-D-alanine  (cytosol)
   Genes: 152331_._18_._peg_._178

5. UDP-N-acetyl-D-glucosamine:undecaprenyl-diphospho-N-acetylmuramoyl-L-alanyl-gamma-D-glutamyl-meso-2,6-diaminopimeloyl-D-alanyl-D-alanine 4-beta-N-acetylglucosaminlytransferase, EC 2.4.1.227
   UDP-N-acetylglucosamine + Undecaprenyl-diphospho-N-acetylmuramoyl-L-alanyl-D-glutamyl-meso-2-6-diaminopimeloyl-D-alanyl-D-alanine <-> UDP + Undecaprenyl-diphospho-N-acetylmuramoyl--N-acetylglucosamine-L-ala-D-glu-meso-2-6-diaminopimeloyl-D-ala-D-ala  (cytosol)
   Genes: 152331_._18_._peg_._176

6. UDP-N-acetyl-D-glucosamine:N-acetyl-alpha-D-muramyl(oyl-L-Ala-gamma-D-Glu-L-Lys-D-Ala-D-Ala)-diphosphoundecaprenol 4-beta-N-acetylglucosaminlytransferase, EC 2.4.1.227
   UDP-N-acetylglucosamine + MurAc(oyl-L-Ala-D-gamma-Glu-L-Lys-D-Ala-D-Ala)-diphospho- undecaprenol <-> UDP + Undecaprenyl-diphospho-N-acetylmuramoyl-(N-acetylglucosamine)-L-alanyl-gamma-D-glutamyl-L-lysyl-D-alanyl-D-alanine  (cytosol)
   Genes: 152331_._18_._peg_._176

7. Undecaprenyl-diphospho-N-acetylmuramoyl-(N-acetylglucosamine)-L-alanyl-gamma-D-glutamyl-L-lysyl-D-alanyl-D-alanine:ammonia ligase (ADP-forming), EC 6.3.5.-
   ATP + NH3 + Undecaprenyl-diphospho-N-acetylmuramoyl-(N-acetylglucosamine)-L-alanyl-gamma-D-glutamyl-L-lysyl-D-alanyl-D-alanine -> ADP + Phosphate + H+ + Undecaprenyl-diphospho-N-acetylmuramoyl-(N-acetylglucosamine)-L-alanyl-D-isoglutaminyl-L-lysyl-D-alanyl-D-alanine  (cytosol)
   Genes: 152331_._18_._peg_._2087

Subsystem: Peptidoglycan biosynthesis